Pentose phosphate pathway in Ilyobacter polytropus (strain DSM 2926 / CuHBu1)
Subsystem of Path2Models BMID000000140881, a genome-scale metabolic model of Ilyobacter polytropus (strain DSM 2926 / CuHBu1). It holds 25 reactions and 49 genes.
The model assigns no subsystems; reactions are grouped by the KEGG pathway of their KEGG reaction, so a group may be only a fragment of its pathway. Arrows are two-way because the pipeline did not curate directions.

reaction | equation | compartment | EC | gene rule | PMID
D-fructose-1,6-bisphosphate D-glyceraldehyde-3-phosphate-lyase (glycerone-phosphate-forming) | D-fructofuranose 1,6-bisphosphate(4-) <-> D-glyceraldehyde 3-phosphate + glycerone phosphate | intracellular | 4.1.2.13 | Ilyop_0620 or Ilyop_2118 or MetaCyc_GJ9I_638_MONOMER | -
2-dehydro-3-deoxy-D-gluconate-6-phosphate D-glyceraldehyde-3-phosphate-lyase | pyruvate + D-glyceraldehyde 3-phosphate <-> 2-dehydro-3-deoxy-6-phosphonato-D-gluconate(3-) | intracellular | 4.1.2.-, 4.1.2.14 | Ilyop_2162 or MetaCyc_GJ9I_2237_MONOMER | -
ATP:2-dehydro-3-deoxy-D-gluconate 6-phosphotransferase | H(+) + 2-dehydro-3-deoxy-6-phosphonato-D-gluconate(3-) + ADP <-> ATP + 2-dehydro-3-deoxy-D-gluconate | intracellular | 2.7.1.45 | Ilyop_2161 or MetaCyc_GJ9I_2236_MONOMER or MetaCyc_GJ9I_2194_MONOMER | -
6-Phospho-D-gluconate hydro-lyase(2-dehydro-3-deoxy-6-phospho-D-gluconate-forming) | H2O + 2-dehydro-3-deoxy-6-phosphonato-D-gluconate(3-) <-> 6-phosphonatooxy-D-gluconate | intracellular | 4.2.1.12 | MetaCyc_GJ9I_1183_MONOMER | -
6-phospho-D-gluconate:NADP+ 2-oxidoreductase (decarboxylating) | CO(2) + D-ribulose 5-phosphate(2-) + NADPH <-> 6-phosphonatooxy-D-gluconate + NADP(+) | intracellular | 1.1.1.-, 1.1.1.44 | Ilyop_2788 or MetaCyc_GJ9I_2891_MONOMER or MetaCyc_GJ9I_123_MONOMER | -
6-Phospho-D-glucono-1,5-lactone lactonohydrolase | H2O + 6-O-phosphono-D-glucono-1,5-lactone <-> H(+) + 6-phosphonatooxy-D-gluconate | intracellular | 3.1.1.31 | Ilyop_2786 or MetaCyc_GJ9I_2889_MONOMER | -
D-glucose-6-phosphate:NADP+ 1-oxidoreductase | H(+) + 6-O-phosphono-D-glucono-1,5-lactone + NADPH <-> NADP(+) + beta-D-glucose 6-phosphate(2-) | intracellular | 1.1.1.49 | Ilyop_2787 or MetaCyc_GJ9I_2890_MONOMER | -
alpha-D-Glucose 6-phosphate ketol-isomerase | alpha-D-glucose 6-phosphate(2-) <-> beta-D-glucose 6-phosphate(2-) | intracellular | 5.1.3.15, 5.3.1.9 | Ilyop_1895 | -
D-glyceraldehyde 3-phosphate:NADP+ oxidoreductase | H2O + NADP(+) + D-glyceraldehyde 3-phosphate <-> 2 H(+) + 3-phospho-D-glycerate + NADPH | intracellular | 1.2.1.9 | Ilyop_1309 | -
2-deoxy-D-ribose-5-phosphate acetaldehyde-lyase (D-glyceraldehyde-3-phosphate-forming) | D-glyceraldehyde 3-phosphate + acetaldehyde <-> 2-deoxy-D-ribofuranose 5-phosphate(2-) | intracellular | 4.1.2.4 | Ilyop_1462 or MetaCyc_GJ9I_467_MONOMER or MetaCyc_GJ9I_1488_MONOMER | -
R02750 | H(+) + 2-deoxy-D-ribofuranose 5-phosphate(2-) + ADP <-> ATP + Deoxyribose | intracellular | 2.7.1.15 | Ilyop_0326 | -
2-deoxy-D-ribose 1-phosphate 1,5-phosphomutase | 2-deoxy-alpha-D-ribose 1-phosphate(2-) <-> 2-deoxy-D-ribofuranose 5-phosphate(2-) | intracellular | 5.4.2.7 | Ilyop_1461 or MetaCyc_GJ9I_1487_MONOMER | -
Sedoheptulose-7-phosphate:D-glyceraldehyde-3-phosphate glycolaldehyde transferase | sedoheptulose 7-phosphate(2-) + D-glyceraldehyde 3-phosphate <-> D-xylulose 5-phosphate(2-) + D-ribose 5-phosphate | intracellular | 2.2.1.1 | Ilyop_1125 or Ilyop_1483 or Ilyop_1484 or MetaCyc_GJ9I_1147_MONOMER or MetaCyc_GJ9I_1148_MONOMER or MetaCyc_GJ9I_1509_MONOMER or MetaCyc_GJ9I_1510_MONOMER | -
ATP:D-ribose-5-phosphate diphosphotransferase | H(+) + AMP + 5-phosphoribosyl diphosphate <-> ATP + D-ribose 5-phosphate | intracellular | 2.7.6.1 | Ilyop_1532 or MetaCyc_GJ9I_1561_MONOMER | -
D-Ribose 1,5-phosphomutase | alpha-D-ribose 1-phosphate(2-) <-> D-ribose 5-phosphate | intracellular | 5.4.2.2, 5.4.2.7 | Ilyop_1461 or Ilyop_0255 or MetaCyc_GJ9I_1487_MONOMER | -
ATP:D-ribose 5-phosphotransferase | H(+) + ADP + D-ribose 5-phosphate <-> ATP + beta-D-ribose | intracellular | 2.7.1.15 | Ilyop_0326 | -
D-ribose-5-phosphate aldose-ketose-isomerase | D-ribulose 5-phosphate(2-) <-> D-ribose 5-phosphate | intracellular | 5.3.1.20, 5.3.1.6 | Ilyop_1005 or MetaCyc_GJ9I_1026_MONOMER | -
D-Ribulose-5-phosphate 3-epimerase | D-xylulose 5-phosphate(2-) <-> D-ribulose 5-phosphate(2-) | intracellular | 5.1.3.1 | Ilyop_1316 or MetaCyc_GJ9I_1342_MONOMER | -
D-Fructose 6-phosphate:D-glyceraldehyde-3-phosphate glycolaldehyde transferase | D-xylulose 5-phosphate(2-) + D-erythrose 4-phosphate(2-) <-> D-glyceraldehyde 3-phosphate + beta-D-fructofuranose 6-phosphate(2-) | intracellular | 2.2.1.1 | Ilyop_1125 or Ilyop_1483 or Ilyop_1484 or MetaCyc_GJ9I_1147_MONOMER or MetaCyc_GJ9I_1148_MONOMER or MetaCyc_GJ9I_1509_MONOMER or MetaCyc_GJ9I_1510_MONOMER | -
sedoheptulose-7-phosphate:D-glyceraldehyde-3-phosphate glyceronetransferase | D-erythrose 4-phosphate(2-) + beta-D-fructofuranose 6-phosphate(2-) <-> sedoheptulose 7-phosphate(2-) + D-glyceraldehyde 3-phosphate | intracellular | 2.2.1.2 | Ilyop_2515 or MetaCyc_GJ9I_2604_MONOMER | -
ATP:D-fructose-6-phosphate 1-phosphotransferase | H(+) + D-fructofuranose 1,6-bisphosphate(4-) + ADP <-> ATP + beta-D-fructofuranose 6-phosphate(2-) | intracellular | 2.7.1.11 | Ilyop_1000 or Ilyop_2000 or Ilyop_0832 or Ilyop_1361 or MetaCyc_GJ9I_2068_MONOMER or MetaCyc_GJ9I_1021_MONOMER | -
D-Fructose-1,6-bisphosphate 1-phosphohydrolase | H2O + D-fructofuranose 1,6-bisphosphate(4-) <-> beta-D-fructofuranose 6-phosphate(2-) + phosphate | intracellular | 3.1.3.11 | Ilyop_0832 or Ilyop_1361 or Ilyop_1000 or Ilyop_2000 or MetaCyc_GJ9I_852_MONOMER or MetaCyc_GJ9I_1387_MONOMER | -
alpha-D-Glucose 6-phosphate ketol-isomerase | beta-D-fructofuranose 6-phosphate(2-) <-> alpha-D-glucose 6-phosphate(2-) | intracellular | 5.3.1.9 | Ilyop_1895 or MetaCyc_GJ9I_1962_MONOMER | -
ADP:D-fructose-6-phosphate 1-phosphotransferase | H(+) + AMP + D-fructofuranose 1,6-bisphosphate(4-) <-> ADP + beta-D-fructofuranose 6-phosphate(2-) | intracellular | 2.7.1.146 | Ilyop_0832 or Ilyop_1000 or Ilyop_1361 or Ilyop_2000 | -
glyceraldehyde ferredoxin oxidoreductase | H(+) + reduced ferredoxin + D-glycerate <-> oxidized ferredoxin + H2O + D-glyceraldehyde | intracellular | 1.2.7.5 | Ilyop_1309 | -